Pathway: Biosynthesis of cofactors - Lactococcus taiwanensis
KEGG pathway lti01240
Organism: Lactococcus taiwanensis (Prokaryotes > Bacteria > Bacilli > Lactococcus)
The steps and any description are KEGG's general ones. This genome's genes are matched to them by orthology.
Class: Pathway map

## Menaquinone biosynthesis, chorismate (+ polyprenyl-PP) => menaquinol (module M00116, complete in this genome)
1. Chorismate <=> Isochorismate (R01717, EC 5.4.4.2). Catalysed by menaquinone-specific isochorismate synthase: JW886_04105.
2. Isochorismate => 2-Succinyl-5-enolpyruvyl-6-hydroxy-3-cyclohexene-1-carboxylate. Isochorismate + 2-Oxoglutarate <=> 2-Succinyl-5-enolpyruvyl-6-hydroxy-3-cyclohexene-1-carboxylate + CO2 (R08165, EC 2.2.1.9). Catalysed by 2-succinyl-5-enolpyruvyl-6-hydroxy-3-cyclohexene-1-carboxylate synthase: menD (JW886_04100).
3. 2-Succinyl-5-enolpyruvyl-6-hydroxy-3-cyclohexene-1-carboxylate => (1R,6R)-6-Hydroxy-2-succinylcyclohexa-2,4-diene-1-carboxylate. 2-Succinyl-5-enolpyruvyl-6-hydroxy-3-cyclohexene-1-carboxylate <=> (1R,6R)-6-Hydroxy-2-succinylcyclohexa-2,4-diene-1-carboxylate + Pyruvate (R08166, EC 4.2.99.20). Catalysed by 2-succinyl-6-hydroxy-2,4-cyclohexadiene-1-carboxylate synthase: menH (JW886_04095).
4. (1R,6R)-6-Hydroxy-2-succinylcyclohexa-2,4-diene-1-carboxylate => 2-Succinylbenzoate. 2-Succinylbenzoate + H2O <=> (1R,6R)-6-Hydroxy-2-succinylcyclohexa-2,4-diene-1-carboxylate (R04031, EC 4.2.1.113). Catalysed by o-succinylbenzoate synthase: menC (JW886_04080).
5. 2-Succinylbenzoate => 2-Succinylbenzoyl-CoA. ATP + 2-Succinylbenzoate + CoA <=> AMP + Diphosphate + 2-Succinylbenzoyl-CoA (R04030, EC 6.2.1.26). Catalysed by o-succinylbenzoate---CoA ligase: menE (JW886_04085).
6. 2-Succinylbenzoyl-CoA => 1,4-Dihydroxy-2-naphthoyl-CoA. 2-Succinylbenzoyl-CoA <=> 1,4-Dihydroxy-2-naphthoyl-CoA + H2O (R07263, EC 4.1.3.36). Catalysed by naphthoate synthase: menB (JW886_04090).
7. 1,4-Dihydroxy-2-naphthoyl-CoA => 1,4-Dihydroxy-2-naphthoate. 1,4-Dihydroxy-2-naphthoyl-CoA + H2O <=> 1,4-Dihydroxy-2-naphthoate + CoA (R07262, EC 3.1.2.28). Catalysed by 1,4-dihydroxy-2-naphthoyl-CoA hydrolase: JW886_04075.
8. 1,4-Dihydroxy-2-naphthoate + all-trans-Polyprenyl diphosphate => Demethylmenaquinol. all-trans-Polyprenyl diphosphate + 1,4-Dihydroxy-2-naphthoate <=> Demethylmenaquinol + Diphosphate + CO2 (R10757, EC 2.5.1.74). Catalysed by 1,4-dihydroxy-2-naphthoate polyprenyltransferase: JW886_01900.
9. Demethylmenaquinol => Menaquinol. Demethylmenaquinol + S-Adenosyl-L-methionine <=> Menaquinol + S-Adenosyl-L-homocysteine (R09736, EC 2.1.1.163). Catalysed by demethylmenaquinone methyltransferase / 2-methoxy-6-polyprenyl-1,4-benzoquinol methylase: JW886_07920.

## Tetrahydrofolate biosynthesis, GTP => THF (module M00126, complete in this genome)
1. GTP => Formamidopyrimidine nucleoside triphosphate. GTP + H2O <=> Formamidopyrimidine nucleoside triphosphate (R00428, EC 3.5.4.16). Catalysed by GTP cyclohydrolase IA: folE (JW886_05650).
2. Formamidopyrimidine nucleoside triphosphate => 2,5-Diaminopyrimidine nucleoside triphosphate. Formamidopyrimidine nucleoside triphosphate + H2O <=> 2,5-Diaminopyrimidine nucleoside triphosphate + Formate (R05046, EC 3.5.4.16). Catalysed by GTP cyclohydrolase IA: folE.
3. 2,5-Diaminopyrimidine nucleoside triphosphate <=> 2,5-Diamino-6-(5'-triphosphoryl-3',4'-trihydroxy-2'-oxopentyl)-amino-4-oxopyrimidine (R05048, EC 3.5.4.16). Catalysed by GTP cyclohydrolase IA: folE.
4. 2,5-Diamino-6-(5'-triphosphoryl-3',4'-trihydroxy-2'-oxopentyl)-amino-4-oxopyrimidine => 7,8-Dihydroneopterin 3'-triphosphate. 7,8-Dihydroneopterin 3'-triphosphate + H2O <=> 2,5-Diamino-6-(5'-triphosphoryl-3',4'-trihydroxy-2'-oxopentyl)-amino-4-oxopyrimidine (R04639, EC 3.5.4.16). Catalysed by GTP cyclohydrolase IA: folE.
5. 7,8-Dihydroneopterin 3'-triphosphate => Dihydroneopterin phosphate. 7,8-Dihydroneopterin 3'-triphosphate + H2O <=> Dihydroneopterin phosphate + Diphosphate (R04638, EC 3.6.1.67). Catalysed by dihydroneopterin triphosphate pyrophosphohydrolase: JW886_05660.
6. Dihydroneopterin phosphate => 7,8-Dihydroneopterin. Reaction R04621. No gene is listed for this step.
7. 7,8-Dihydroneopterin => 6-(Hydroxymethyl)-7,8-dihydropterin. 7,8-Dihydroneopterin <=> Glycolaldehyde + 6-(Hydroxymethyl)-7,8-dihydropterin (R03504, EC 4.1.2.25). Catalysed by 7,8-dihydroneopterin aldolase/epimerase/oxygenase: folB (JW886_05645).
8. 6-(Hydroxymethyl)-7,8-dihydropterin => 6-Hydroxymethyl-7,8-dihydropterin diphosphate. ATP + 6-(Hydroxymethyl)-7,8-dihydropterin <=> AMP + 6-Hydroxymethyl-7,8-dihydropterin diphosphate (R03503, EC 2.7.6.3). Catalysed by 2-amino-4-hydroxy-6-hydroxymethyldihydropteridine diphosphokinase: folE.
9. From the product of step 7: 6-(Hydroxymethyl)-7,8-dihydropterin => Dihydropteroate. 6-(Hydroxymethyl)-7,8-dihydropterin + 4-Aminobenzoate <=> Dihydropteroate + H2O (R03066, EC 2.5.1.15). Catalysed by dihydropteroate synthase: folP (JW886_05655).
10. From the product of step 8: 6-Hydroxymethyl-7,8-dihydropterin diphosphate => Dihydropteroate. 6-Hydroxymethyl-7,8-dihydropterin diphosphate + 4-Aminobenzoate <=> Diphosphate + Dihydropteroate (R03067, EC 2.5.1.15). Catalysed by dihydropteroate synthase: folP.
11. Dihydropteroate => Dihydrofolate. ATP + Dihydropteroate + L-Glutamate <=> ADP + Orthophosphate + Dihydrofolate (R02237, EC 6.3.2.12, 6.3.2.17). Catalysed by dihydrofolate synthase / folylpolyglutamate synthase: JW886_05665.
12. Dihydrofolate <=> Tetrahydrofolate. Tetrahydrofolate + NAD+ <=> Dihydrofolate + NADH + H+ (R00936, EC 1.5.1.3). Catalysed by dihydrofolate reductase: JW886_05630. Alternatively: Tetrahydrofolate + NADP+ <=> Dihydrofolate + NADPH + H+ (R00939, EC 1.5.1.3). Catalysed by dihydrofolate reductase: JW886_05630.

## Coenzyme A biosynthesis, pantothenate => CoA (module M00120, complete in this genome)
1. Pantothenate => D-4'-Phosphopantothenate. ATP + Pantothenate <=> ADP + D-4'-Phosphopantothenate (R03018, EC 2.7.1.33). Catalysed by type I pantothenate kinase: JW886_06550.
2. D-4'-Phosphopantothenate => (R)-4'-Phosphopantothenoyl-L-cysteine. CTP + D-4'-Phosphopantothenate + L-Cysteine <=> CMP + Diphosphate + (R)-4'-Phosphopantothenoyl-L-cysteine (R04231, EC 6.3.2.5). Catalysed by phosphopantothenate---cysteine ligase (CTP): JW886_03410.
3. (R)-4'-Phosphopantothenoyl-L-cysteine => Pantetheine 4'-phosphate. (R)-4'-Phosphopantothenoyl-L-cysteine <=> Pantetheine 4'-phosphate + CO2 (R03269, EC 4.1.1.36). Catalysed by phosphopantothenoylcysteine decarboxylase: coaC (JW886_03405).
4. Pantetheine 4'-phosphate => Dephospho-CoA. ATP + Pantetheine 4'-phosphate <=> Diphosphate + Dephospho-CoA (R03035, EC 2.7.7.3). Catalysed by pantetheine-phosphate adenylyltransferase: coaD (JW886_00500).
5. Dephospho-CoA => CoA. ATP + Dephospho-CoA <=> ADP + CoA (R00130, EC 2.7.1.24). Catalysed by dephospho-CoA kinase: JW886_03770.

## C1-unit interconversion, prokaryotes (module M00140, complete in this genome)
1. Tetrahydrofolate => 5,10-Methylenetetrahydrofolate. 5,10-Methylenetetrahydrofolate + Glycine + H2O <=> Tetrahydrofolate + L-Serine (R00945, EC 2.1.2.1). Catalysed by glycine hydroxymethyltransferase: JW886_03515.
2. 5,10-Methylenetetrahydrofolate <=> 5,10-Methenyltetrahydrofolate. 5,10-Methylenetetrahydrofolate + NADP+ <=> 5,10-Methenyltetrahydrofolate + NADPH (R01220, EC 1.5.1.5). Catalysed by methylenetetrahydrofolate dehydrogenase (NADP+) / methenyltetrahydrofolate cyclohydrolase: JW886_04600.
3. 5,10-Methenyltetrahydrofolate <=> 10-Formyltetrahydrofolate. 5,10-Methenyltetrahydrofolate + H2O <=> 10-Formyltetrahydrofolate + H+ (R01655, EC 3.5.4.9). Catalysed by methylenetetrahydrofolate dehydrogenase (NADP+) / methenyltetrahydrofolate cyclohydrolase: JW886_04600.
4. 10-Formyltetrahydrofolate => Tetrahydrofolate. Tetrahydrofolate + Formate + ATP <=> ADP + Orthophosphate + 10-Formyltetrahydrofolate (R00943, EC 6.3.4.3). Catalysed by formate--tetrahydrofolate ligase: JW886_04915.

## Pimeloyl-ACP biosynthesis, BioC-BioH pathway, malonyl-ACP => pimeloyl-ACP (module M00572, partly present)
1. Malonyl-[acyl-carrier protein] => Malonyl-[acp] methyl ester. Reaction R09543. No gene is listed for this step.
2. Malonyl-[acp] methyl ester => 3-Ketoglutaryl-[acp] methyl ester. Malonyl-[acp] methyl ester + Malonyl-[acyl-carrier protein] <=> 3-Ketoglutaryl-[acp] methyl ester + CO2 + Acyl-carrier protein (R10115, EC 2.3.1.179). Catalysed by 3-oxoacyl-[acyl-carrier-protein] synthase II: fabF (JW886_04310).
3. 3-Ketoglutaryl-[acp] methyl ester => 3-Hydroxyglutaryl-[acp] methyl ester. 3-Ketoglutaryl-[acp] methyl ester + NADPH + H+ <=> 3-Hydroxyglutaryl-[acp] methyl ester + NADP+ (R10116, EC 1.1.1.100). Catalysed by 3-oxoacyl-[acyl-carrier protein] reductase: fabG (JW886_04305), JW886_04380.
4. 3-Hydroxyglutaryl-[acp] methyl ester => Enoylglutaryl-[acp] methyl ester. 3-Hydroxyglutaryl-[acp] methyl ester <=> Enoylglutaryl-[acp] methyl ester + H2O (R10117, EC 4.2.1.59). Catalysed by 3-hydroxyacyl-[acyl-carrier-protein] dehydratase: fabZ (JW886_03380), fabZ (JW886_04320).
5. Enoylglutaryl-[acp] methyl ester => Glutaryl-[acp] methyl ester. Enoylglutaryl-[acp] methyl ester + NADPH + H+ <=> Glutaryl-[acp] methyl ester + NADP+ (R10118, EC 1.3.1.10). Catalysed by enoyl-[acyl-carrier protein] reductase I: fabI (JW886_03385).
6. Glutaryl-[acp] methyl ester => 3-Ketopimeloyl-[acp] methyl ester. Glutaryl-[acp] methyl ester + Malonyl-[acyl-carrier protein] <=> 3-Ketopimeloyl-[acp] methyl ester + CO2 + Acyl-carrier protein (R10119, EC 2.3.1.179). Catalysed by 3-oxoacyl-[acyl-carrier-protein] synthase II: fabF.
7. 3-Ketopimeloyl-[acp] methyl ester => 3-Hydroxypimeloyl-[acp] methyl ester. 3-Ketopimeloyl-[acp] methyl ester + NADPH + H+ <=> 3-Hydroxypimeloyl-[acp] methyl ester + NADP+ (R10120, EC 1.1.1.100). Catalysed by 3-oxoacyl-[acyl-carrier protein] reductase: fabG, JW886_04380.
8. 3-Hydroxypimeloyl-[acp] methyl ester => Enoylpimeloyl-[acp] methyl ester. 3-Hydroxypimeloyl-[acp] methyl ester <=> Enoylpimeloyl-[acp] methyl ester + H2O (R10121, EC 4.2.1.59). Catalysed by 3-hydroxyacyl-[acyl-carrier-protein] dehydratase: fabZ.
9. Enoylpimeloyl-[acp] methyl ester => Pimeloyl-[acyl-carrier protein] methyl ester. Enoylpimeloyl-[acp] methyl ester + NADPH + H+ <=> Pimeloyl-[acyl-carrier protein] methyl ester + NADP+ (R10122, EC 1.3.1.10). Catalysed by enoyl-[acyl-carrier protein] reductase I: fabI.
10. Pimeloyl-[acyl-carrier protein] methyl ester => Pimeloyl-[acyl-carrier protein]. Reaction R09725. No gene is listed for this step.

## De novo pyrimidine biosynthesis, glutamine (+ PRPP) => UMP (module M00051, partly present)
1. L-Glutamine => Carbamoyl phosphate. 2 ATP + L-Glutamine + HCO3- + H2O <=> 2 ADP + Orthophosphate + L-Glutamate + Carbamoyl phosphate (R00575, EC 6.3.5.5). Catalysed by carbamoyl-phosphate synthase large subunit: carB (JW886_06420); carbamoyl-phosphate synthase small subunit: carA (JW886_07250).
2. Carbamoyl phosphate => N-Carbamoyl-L-aspartate. Carbamoyl phosphate + L-Aspartate <=> Orthophosphate + N-Carbamoyl-L-aspartate (R01397, EC 2.1.3.2). Catalysed by aspartate carbamoyltransferase catalytic subunit: JW886_07255.
3. N-Carbamoyl-L-aspartate => (S)-Dihydroorotate. (S)-Dihydroorotate + H2O <=> N-Carbamoyl-L-aspartate (R01993, EC 3.5.2.3). Catalysed by dihydroorotase: JW886_05300.
4. (S)-Dihydroorotate => Orotate. (S)-Dihydroorotate + Fumarate <=> Orotate + Succinate (R01867, EC 1.3.98.1). Catalysed by dihydroorotate dehydrogenase (fumarate): JW886_07030. Alternatively: (S)-Dihydroorotate + NAD+ <=> Orotate + H+ + NADH (R01869, EC 1.3.1.14). Catalysed by dihydroorotate dehydrogenase electron transfer subunit: JW886_06365; dihydroorotate dehydrogenase (NAD+) catalytic subunit: JW886_06360.
5. Orotate + 5-Phospho-alpha-D-ribose 1-diphosphate => Orotidine 5'-phosphate. Orotidine 5'-phosphate + Diphosphate <=> Orotate + 5-Phospho-alpha-D-ribose 1-diphosphate (R01870, EC 2.4.2.10). Catalysed by orotate phosphoribosyltransferase: JW886_05295.
6. Orotidine 5'-phosphate => UMP. Orotidine 5'-phosphate <=> UMP + CO2 (R00965, EC 4.1.1.23). Catalysed by orotidine-5'-phosphate decarboxylase: pyrF (JW886_06355).

## Adenine ribonucleotide biosynthesis, IMP => ADP,ATP (module M00049, partly present)
1. IMP => N6-(1,2-Dicarboxyethyl)-AMP. GTP + IMP + L-Aspartate <=> GDP + Orthophosphate + N6-(1,2-Dicarboxyethyl)-AMP (R01135, EC 6.3.4.4). Catalysed by adenylosuccinate synthase: JW886_09180.
2. N6-(1,2-Dicarboxyethyl)-AMP => AMP. N6-(1,2-Dicarboxyethyl)-AMP <=> Fumarate + AMP (R01083, EC 4.3.2.2). Catalysed by adenylosuccinate lyase: purB (JW886_07745).
3. AMP => ADP. ATP + AMP <=> 2 ADP (R00127, EC 2.7.4.3). Catalysed by adenylate kinase: JW886_00155.
4. ADP => ATP. Reaction R00331. No gene is listed for this step.

## Pyrimidine ribonucleotide biosynthesis, UMP => UDP/UTP,CDP/CTP (module M00052, partly present)
1. UMP <=> UDP. ATP + UMP <=> ADP + UDP (R00158, EC 2.7.4.22). Catalysed by uridylate kinase: JW886_09430.
2. UDP <=> UTP. Reaction R00156. No gene is listed for this step.
3. UTP => CTP. ATP + UTP + Ammonia <=> ADP + Orthophosphate + CTP (R00571, EC 6.3.4.2). Catalysed by CTP synthase: JW886_03105. Alternatively: ATP + UTP + L-Glutamine + H2O <=> ADP + Orthophosphate + CTP + L-Glutamate (R00573, EC 6.3.4.2). Catalysed by CTP synthase: JW886_03105.
4. CTP <=> CDP. Reaction R00570. No gene is listed for this step.

## Further reactions
L-Glutamate => L-Glutamyl-tRNA(Glu). tRNA(Glu) + L-Glutamate + ATP <=> L-Glutamyl-tRNA(Glu) + Diphosphate + AMP (R05578, EC 6.1.1.24). Catalysed by nondiscriminating glutamyl-tRNA synthetase: JW886_00060.
Protoporphyrin => Heme. Protoporphyrin + Fe2+ <=> Heme + 2 H+ (R00310, EC 4.98.1.1). Catalysed by protoporphyrin/coproporphyrin ferrochelatase: hemH (JW886_07100).
5-Amino-6-(5'-phospho-D-ribitylamino)uracil => 5-Amino-6-(1-D-ribitylamino)uracil. 5-Amino-6-(5'-phospho-D-ribitylamino)uracil + H2O <=> 5-Amino-6-(1-D-ribitylamino)uracil + Orthophosphate (R07280, EC 3.1.3.104). Catalysed by 5-amino-6-(5-phospho-D-ribitylamino)uracil phosphatase: JW886_08165.
Riboflavin => FMN. ATP + Riboflavin <=> ADP + FMN (R00549, EC 2.7.1.26). Catalysed by riboflavin kinase / FMN adenylyltransferase: JW886_05545.
FMN => FAD. ATP + FMN <=> Diphosphate + FAD (R00161, EC 2.7.7.2). Catalysed by riboflavin kinase / FMN adenylyltransferase: JW886_05545.
Adenylyl-[sulfur-carrier protein] => Thiocarboxy-[sulfur-carrier protein]. [Enzyme]-S-sulfanylcysteine + Adenylyl-[sulfur-carrier protein] + Reduced acceptor <=> AMP + Thiocarboxy-[sulfur-carrier protein] + [Enzyme]-cysteine + Acceptor (R07461, EC 2.8.1.4). Catalysed by tRNA uracil 4-sulfurtransferase: thiI (JW886_02805).
2-Methoxy-6-all-trans-polyprenyl-1,4-benzoquinol => 5-Methoxy-2-methyl-3-(all-trans-polyprenyl)benzene-1,4-diol. S-Adenosyl-L-methionine + 2-Methoxy-6-all-trans-polyprenyl-1,4-benzoquinol <=> S-Adenosyl-L-homocysteine + 5-Methoxy-2-methyl-3-(all-trans-polyprenyl)benzene-1,4-diol (R09737, EC 2.1.1.201). Catalysed by demethylmenaquinone methyltransferase / 2-methoxy-6-polyprenyl-1,4-benzoquinol methylase: JW886_07920.
Coproporphyrin III => Fe-coproporphyrin III. Fe-coproporphyrin III + 2 H+ <=> Coproporphyrin III + Fe2+ (R11329, EC 4.99.1.9). Catalysed by protoporphyrin/coproporphyrin ferrochelatase: hemH.
Nicotinate D-ribonucleotide => Deamino-NAD+. ATP + Nicotinate D-ribonucleotide <=> Diphosphate + Deamino-NAD+ (R03005, EC 2.7.7.18). Catalysed by nicotinate-nucleotide adenylyltransferase: JW886_02090, JW886_05430.
Deamino-NAD+ => NAD+. ATP + Deamino-NAD+ + Ammonia <=> AMP + Diphosphate + NAD+ (R00189, EC 6.3.1.5). Catalysed by NAD+ synthase: nadE (JW886_05445).
D-Fructose 6-phosphate => D-Mannose 6-phosphate. D-Mannose 6-phosphate <=> D-Fructose 6-phosphate (R00772, EC 5.3.1.8). Catalysed by mannose-6-phosphate isomerase: manA (JW886_04280).
D-Glucose 1-phosphate => UDP-glucose. UTP + D-Glucose 1-phosphate <=> Diphosphate + UDP-glucose (R00289, EC 2.7.7.9). Catalysed by UTP--glucose-1-phosphate uridylyltransferase: galU (JW886_06330).
UDP-glucose => UDP-glucuronate. UDP-glucose + H2O + 2 NAD+ <=> UDP-glucuronate + 2 NADH + 2 H+ (R00286, EC 1.1.1.22). Catalysed by UDPglucose 6-dehydrogenase: JW886_02015.
2-Oxo-3-hydroxy-4-phosphobutanoate <=> O-Phospho-4-hydroxy-L-threonine. O-Phospho-4-hydroxy-L-threonine + 2-Oxoglutarate <=> 2-Oxo-3-hydroxy-4-phosphobutanoate + L-Glutamate (R05085, EC 2.6.1.52). Catalysed by phosphoserine aminotransferase: serC (JW886_03525).
2-Dehydropantoate => (R)-Pantoate. (R)-Pantoate + NADP+ <=> 2-Dehydropantoate + NADPH + H+ (R02472, EC 1.1.1.169). Catalysed by 2-dehydropantoate 2-reductase: JW886_06230.
Thiamine => Thiamin diphosphate. ATP + Thiamine <=> AMP + Thiamin diphosphate (R00619, EC 2.7.6.2). Catalysed by thiamine pyrophosphokinase: JW886_08590.
L-Valine <=> 3-Methyl-2-oxobutanoic acid. L-Valine + 2-Oxoglutarate <=> 3-Methyl-2-oxobutanoic acid + L-Glutamate (R01214, EC 2.6.1.42). Catalysed by branched-chain amino acid aminotransferase: JW886_06170.
Phylloquinone => Phylloquinol. Phylloquinone + NADH + H+ <=> Phylloquinol + NAD+ (R03816, EC 1.6.5.2). Catalysed by NAD(P)H dehydrogenase (quinone): JW886_00535.
GTP => 7,8-Dihydroneopterin 3'-triphosphate. GTP + H2O <=> 7,8-Dihydroneopterin 3'-triphosphate + Formate (R00424, EC 3.5.4.16). Catalysed by GTP cyclohydrolase IA: folE.
Menaquinone => Menaquinol. Menaquinone + H+ + NADH <=> Menaquinol + NAD+ (R02964, EC 1.6.5.2). Catalysed by NAD(P)H dehydrogenase (quinone): JW886_00535.
NAD+ => NADP+. ATP + NAD+ <=> ADP + NADP+ (R00104, EC 2.7.1.23). Catalysed by NAD+ kinase: JW886_02745.
Dihydrofolate <=> Folate. Dihydrofolate + NAD+ <=> Folate + NADH + H+ (R02235, EC 1.5.1.3). Catalysed by dihydrofolate reductase: JW886_05630.
Folate => Tetrahydrofolate. Tetrahydrofolate + 2 NAD+ <=> Folate + 2 NADH + 2 H+ (R00937, EC 1.5.1.3). Catalysed by dihydrofolate reductase: JW886_05630.
Tetrahydrofolate <=> THF-L-glutamate. ATP + Tetrahydrofolate + L-Glutamate <=> ADP + Orthophosphate + THF-L-glutamate (R00942, EC 6.3.2.17). Catalysed by dihydrofolate synthase / folylpolyglutamate synthase: JW886_05665.
Folate => Tetrahydrofolate. Tetrahydrofolate + 2 NADP+ <=> Folate + 2 NADPH + 2 H+ (R00940, EC 1.5.1.3). Catalysed by dihydrofolate reductase: JW886_05630.
Dihydrofolate <=> Folate. Dihydrofolate + NADP+ <=> Folate + NADPH + H+ (R02236, EC 1.5.1.3). Catalysed by dihydrofolate reductase: JW886_05630.
Enzyme N6-(dihydrolipoyl)lysine <=> Enzyme N6-(lipoyl)lysine. Enzyme N6-(dihydrolipoyl)lysine + NAD+ <=> Enzyme N6-(lipoyl)lysine + NADH + H+ (R07618, EC 1.8.1.4). Catalysed by dihydrolipoyl dehydrogenase: lpdA (JW886_01235).
Pyridoxal <=> Pyridoxal phosphate. ATP + Pyridoxal <=> ADP + Pyridoxal phosphate (R00174, EC 2.7.1.35). Catalysed by pyridoxine kinase: JW886_03085.
L-Methionine => S-Adenosyl-L-methionine. Orthophosphate + Diphosphate + S-Adenosyl-L-methionine <=> ATP + L-Methionine + H2O (R00177, EC 2.5.1.6). Catalysed by S-adenosylmethionine synthetase: JW886_08950.
Nicotinate => Nicotinate D-ribonucleotide. Nicotinate D-ribonucleotide + Diphosphate + ADP + Orthophosphate <=> Nicotinate + 5-Phospho-alpha-D-ribose 1-diphosphate + ATP + H2O + H+ (R01724, EC 6.3.4.21). Catalysed by nicotinate phosphoribosyltransferase: JW886_05435.
Pyridoxine <=> Pyridoxine phosphate. ATP + Pyridoxine <=> ADP + Pyridoxine phosphate (R01909, EC 2.7.1.35). Catalysed by pyridoxine kinase: JW886_03085.
L-Cysteine => [Enzyme]-S-sulfanylcysteine. [Enzyme]-cysteine + L-Cysteine <=> [Enzyme]-S-sulfanylcysteine + L-Alanine (R07460, EC 2.8.1.7). Catalysed by cysteine desulfurase: JW886_03170, JW886_08745.
Octanoic acid => [Lipoyl-carrier protein E2]-N6-octanoyl-L-lysine. ATP + Octanoic acid + Lipoyl-carrier protein E2 <=> [Lipoyl-carrier protein E2]-N6-octanoyl-L-lysine + AMP + Diphosphate (R12429, EC 6.3.1.20). Catalysed by lipoate---protein ligase: JW886_01255.
7,8-Dihydrobiopterin => Tetrahydrobiopterin. Tetrahydrobiopterin + NADP+ <=> 7,8-Dihydrobiopterin + NADPH + H+ (R11765, EC 1.5.1.3). Catalysed by dihydrofolate reductase: JW886_05630.
THF-polyglutamate <=> THF-polyglutamate. ATP + THF-polyglutamate(n) + L-Glutamate <=> ADP + Orthophosphate + THF-polyglutamate(n+1) (R04241, EC 6.3.2.17). Catalysed by dihydrofolate synthase / folylpolyglutamate synthase: JW886_05665.

## Modules complete in this genome
Tetrahydrofolate biosynthesis, GTP => THF (M00126)
C1-unit interconversion, prokaryotes (M00140)
Menaquinone biosynthesis, chorismate (+ polyprenyl-PP) => menaquinol (M00116)
Coenzyme A biosynthesis, pantothenate => CoA (M00120)
